Membrane bioenergetics in an organism or community that the file does not name
Subsystem of SRR9220622.asm1 (Gibbons-Lab/2021_microbiome_course_data), a genome-scale metabolic model of an organism or community that the file does not name. It holds 5 reactions and 16 genes.
The model file names no subsystems; reactions are grouped by the subsystem or pathway that their identifiers have in BiGG, VMH, KEGG or MetaCyc, so a group may be only a fragment of its pathway.

reaction | equation | compartment | EC | gene rule | PMID
CYTB_B2: Menaquinol oxidase  71 protons | 2 H+ [cytosol] + Menaquinol 7 [cytosol] + 0.5 O2 [cytosol] => H2O [cytosol] + 2 H+ [extracellular space] + Menaquinone 7 [cytosol] | several | - | (k141_209_21 and k141_247_29) or (k141_69_61 and k141_69_62) or (k141_122_22 and k141_122_23 and k141_209_21 and k141_247_29) | -
CYTB_B3: Menauinol oxidase  72 protons | 4 H+ [cytosol] + Menaquinol 7 [cytosol] + 0.5 O2 [cytosol] => H2O [cytosol] + 4 H+ [extracellular space] + Menaquinone 7 [cytosol] | several | - | k141_69_60 and k141_69_61 and k141_69_62 | -
FMNRy: FMN reductase  NADPH dependent | FMN C17H19N4O9P + H+ + NADPH => Flavin mononucleotide reduced C17H21N4O9P + NADP+ | cytosol | - | k141_538_82 | -
HEMEOS_1: Heme O synthase | Farnesyl diphosphate + H2O + Protoheme => Heme O C49H56FeN4O5 + Diphosphate | cytosol | 2.5.1.- | k141_69_64 | -
NTR3B: Nitrate reductase | 2 H+ [cytosol] + Menaquinol 7 [cytosol] + Nitrate [cytosol] => H2O [cytosol] + 2 H+ [extracellular space] + Menaquinone 7 [cytosol] + Nitrite [cytosol] | several | - | k141_460_29 or (k141_356_51 and k141_460_29) or (k141_115_55 and k141_362_43 and k141_362_46) or (k141_362_43 and k141_362_44 and k141_362_45) | -

Genes: k141_209_21, k141_247_29, k141_69_61, k141_69_62, k141_122_22, k141_122_23, k141_69_60, k141_538_82, k141_69_64, k141_460_29, k141_356_51, k141_115_55, k141_362_43, k141_362_46, k141_362_44, k141_362_45